One subsystem of AGORA 1.03 Mogibacterium timidum ATCC 33093, a genome-scale metabolic model of Mogibacterium timidum ATCC 33093: 15 reactions and 27 genes.

reaction | equation | compartment | EC | gene rule | PMID
1-Pyrroline-4-hydroxy-2-carboxylate aminohydrolase (decyclizing) | 1-Pyrroline-4-hydroxy-2-carboxylate + H2O + H+ <-> 2,5-Dioxopentanoate + Ammonium | cytosol | - | g.212219.CDS.779 | -
5-Aminopentanoate:lipoate oxidoreductase (cyclizing) | 5-Aminopentanoate + Lipoate <-> dihydrolipoate + H+ + D-proline | cytosol | - | (g.212219.CDS.256 or g.212219.CDS.1506 or g.212219.CDS.1342 or g.212219.CDS.1172 or g.212219.CDS.18) or (g.212219.CDS.791 or g.212219.CDS.280 or g.212219.CDS.816 or g.212219.CDS.1551 or g.212219.CDS.94 or g.212219.CDS.1499 or g.212219.CDS.1532) or (g.212219.CDS.791 or g.212219.CDS.280 or g.212219.CDS.1551 or g.212219.CDS.816 or g.212219.CDS.1532 or g.212219.CDS.1499 or g.212219.CDS.94) | -
proline racemase | L-proline <-> D-proline | cytosol | - | g.212219.CDS.1413 or g.212219.CDS.575 | -
arginine decarboxylase | L-argininium(1+) + H+ -> agmatinium(2+) + CO2 | cytosol | 4.1.1.19 | g.212219.CDS.36 | -
Carbamate kinase | ATP + CO2 + Ammonium <-> ADP + Carbamoyl phosphate + 2 H+ | cytosol | 2.7.2.2 | g.212219.CDS.806 | -
L-Erythro-4-Hydroxyglutamate:2-Oxoglutarate Aminotransferase | 2-Oxoglutarate + erythro-4-hydroxy-L-glutamate(1-) -> 4-hydroxy-2-oxoglutarate(2-) + L-glutamate(1-) | cytosol | 2.6.1.23 | g.212219.CDS.790 or g.212219.CDS.278 or g.212219.CDS.1485 or g.212219.CDS.1507 | -
gamma-glutamyl-gamma aminobutyric acid dehydrogenase | gamma-glutamyl-gamma-butyraldehyde + H2O + NADP+ <-> gamma-glutamyl-gamma aminobutyric acid + 2 H+ + NADPH | cytosol | 1.2.1.- | g.212219.CDS.336 | -
Gamma-glutamyl-gamma aminobutyric acid dehydrogenase, NAD | gamma-glutamyl-gamma-butyraldehyde + H2O + NAD+ <-> gamma-glutamyl-gamma aminobutyric acid + 2 H+ + NADH | cytosol | - | g.212219.CDS.336 | -
methylthioadenosine nucleosidase | 5-Methylthioadenosine + H2O -> 5-Methylthio-D-ribose + Adenine | cytosol | 3.2.2.16, 3.2.2.9 | g.212219.CDS.1032 and g.212219.CDS.1032 | -
ornithine cyclodeaminase | Ornithine -> Ammonium + L-proline | cytosol | 4.3.1.12 | g.212219.CDS.923 | -
L-ProlineNADP+ 5-oxidoreductase | NADP+ + L-proline <-> 1-Pyrroline-5-carboxylate + 2 H+ + NADPH | cytosol | - | g.212219.CDS.522 or g.212219.CDS.485 | -
L-ProlineNAD+ 5-Oxidoreductase | NAD+ + L-proline -> 1-Pyrroline-5-carboxylate + 2 H+ + NADH | cytosol | 1.5.1.2, 1.5.99.8 | g.212219.CDS.522 or g.212219.CDS.485 | -
L-hydroxyproline oxidase (NAD), reversible | L-1-Pyrroline-3-hydroxy-5-carboxylate + 2 H+ + NADH <-> trans-4-hydroxy-L-proline + NAD+ | cytosol | - | g.212219.CDS.485 | -
L-hydroxyproline oxidase (NADP), reversible | L-1-Pyrroline-3-hydroxy-5-carboxylate + 2 H+ + NADPH <-> trans-4-hydroxy-L-proline + NADP+ | cytosol | - | g.212219.CDS.485 | -
Proline dehydrogenase (trans-4-Hydroxy-L-proline), irreversible | trans-4-hydroxy-L-proline + FAD -> L-1-Pyrroline-3-hydroxy-5-carboxylate + FADH2 + H+ | cytosol | - | g.212219.CDS.919 | -

Genes: g.212219.CDS.779, g.212219.CDS.256, g.212219.CDS.1506, g.212219.CDS.1342, g.212219.CDS.1172, g.212219.CDS.18, g.212219.CDS.791, g.212219.CDS.280, g.212219.CDS.816, g.212219.CDS.1551, g.212219.CDS.94, g.212219.CDS.1499, g.212219.CDS.1532, g.212219.CDS.36, g.212219.CDS.806, g.212219.CDS.790, g.212219.CDS.278, g.212219.CDS.1485, g.212219.CDS.1507, g.212219.CDS.336, g.212219.CDS.485, g.212219.CDS.1032, g.212219.CDS.923, g.212219.CDS.522, g.212219.CDS.919, g.212219.CDS.1413, g.212219.CDS.575

Subsystem: Arginine and proline metabolism